Purine catabolism in Escherichia coli STEC B2F1
Subsystem of AGORA2 Escherichia coli STEC B2F1, a genome-scale metabolic model of Escherichia coli STEC B2F1, version 2.01. It holds 15 reactions and 17 genes.

- 5-amino-1-(5-phospho-D-ribosyl)imidazole-4-carboxylate + H+ → 5-amino-1-(5-phospho-D-ribosyl)imidazole + CO2 in the cytosol. 5aizc decarboxylase (EC 4.1.1.21), encoded by (BC34_RS20905 and BC34_RS20900) or BC34_RS20905 or BC34_RS20900. MetaNetX MNXR81638.
- Adenosine + H2O + H+ → Inosine + Ammonium in the cytosol. Adenosine Deaminase (EC 3.5.4.4), encoded by BC34_RS14800. Rhea 24411; KEGG R01560; MetaNetX MNXR95432.
- Inosine + phosphate ⇌ Hypoxanthine + alpha-D-Ribose 1-phosphate in the cytosol. Purine-Nucleoside Phosphorylase (Inosine) (EC 2.4.2.1, 2.4.2.15), encoded by BC34_RS01000 or BC34_RS10980. Rhea 27649; KEGG R01863; MetaNetX MNXR103347.
- Deoxyinosine + phosphate ⇌ 2-Deoxy-D-ribose 1-phosphate + Hypoxanthine in the cytosol. Purine-Nucleoside Phosphorylase (Deoxyinosine) (EC 2.4.2.1, 2.4.2.4), encoded by BC34_RS01000 or BC34_RS10980. Rhea 27753; KEGG R02748; MetaNetX MNXR103348.
- 2-deoxyadenosine + phosphate ⇌ 2-Deoxy-D-ribose 1-phosphate + Adenine in the cytosol. Purine-Nucleoside Phosphorylase (Deoxyadenosine) (EC 2.4.2.1), encoded by BC34_RS01000 or BC34_RS10980. Rhea 27745; KEGG R02557; MetaNetX MNXR103344.
- Deoxyguanosine + phosphate ⇌ 2-Deoxy-D-ribose 1-phosphate + Guanine in the cytosol. Purine-Nucleoside Phosphorylase (Deoxyguanosine) (EC 2.4.2.1, 2.4.2.4), encoded by BC34_RS01000 or BC34_RS10980. Rhea 27741; KEGG R01969; MetaNetX MNXR103346.
- Guanine + H2O + H+ → Ammonium + Xanthine in the cytosol. Guanine Deaminase (EC 3.5.4.3), encoded by BC34_RS08825. Rhea 14668; KEGG R01676; MetaNetX MNXR100464.
- Diphosphate + Xanthosine 5-phosphate ⇌ 5-Phospho-alpha-D-ribose 1-diphosphate + Xanthine in the cytosol. Xanthine phosphoribosyltransferase, reversible (EC 2.4.2.22, 2.4.2.8), encoded by BC34_RS00340 or BC34_RS22115. MetaNetX MNXR70076.
- H2O + NAD+ + Xanthine → H+ + NADH + Urate in the cytosol. Xanthine:NAD+ Oxidoreductase (EC 1.17.1.4), encoded by BC34_RS22070 or (BC34_RS08900 and BC34_RS08905 and BC34_RS08910). MetaNetX MNXR5348.
- Guanosine + phosphate ⇌ Guanine + alpha-D-Ribose 1-phosphate in the cytosol. Purine-Nucleoside Phosphorylase (Guanosine) (EC 2.4.2.1, 2.4.2.15), encoded by BC34_RS01000 or BC34_RS10980. Rhea 13236; KEGG R02147; MetaNetX MNXR103345.
- Adenosine + H2O → Adenine + D-ribose in the cytosol. adenosine hydrolase (EC 3.2.2.8), encoded by BC34_RS12100 or BC34_RS00800. MetaNetX MNXR68287.
- Allantoin + H2O → allantoate + H+ in the cytosol. allantoinase (EC 3.5.2.5), encoded by BC34_RS20955. MetaNetX MNXR81659.
- H2O + IMP → Inosine + phosphate in the cytosol. 5-Nucleotidase (IMP) (EC 3.1.3.5, 3.1.3.99), encoded by BC34_RS21090. Rhea 27721; KEGG R01126; MetaNetX MNXR102030.
- NAD+ + (-)-Ureidoglycolate → H+ + NADH + Oxalureate in the cytosol. ureidoglycolate dehydrogenase (EC 1.1.1.154), encoded by BC34_RS20930. MetaNetX MNXR5296.
- NADP+ + (-)-Ureidoglycolate ⇌ H+ + NADPH + Oxalureate in the cytosol. (S)-urdglyc[c]:nad[c]P+ oxidoreductase (EC 1.1.1.154), encoded by BC34_RS20930. MetaNetX MNXR6856.